One subsystem of Path2Models BMID000000141943, a genome-scale metabolic model of Nitrobacter winogradskyi (strain Nb-255 / ATCC 25391): 1 reaction and 3 genes.
The model assigns no subsystems; reactions are grouped by the KEGG pathway of their KEGG reaction, so a group may be only a fragment of its pathway. Arrows are two-way because the pipeline did not curate directions.

- indole + D-glyceraldehyde 3-phosphate <-> (1S,2R)-1-C-(indol-3-yl)glycerol 3-phosphate(2-) in the intracellular. (1S,2R)-1-C-(indol-3-yl)glycerol 3-phosphate D-glyceraldehyde-3-phosphate-lyase (EC 4.1.2.8, 4.2.1.20), encoded by Nwi_0054 or MetaCyc_GJEG_54_MONOMER or MetaCyc_GJEG_55_MONOMER. KEGG R02340.

Subsystem: Benzoxazinoid biosynthesis